One subsystem of Generated by homology with MetaCyc database (JunGeng/Microbiota-D3), a genome-scale metabolic model of Methanobrevibacter smithii ATCC 35061: 3 reactions and 3 genes.

1. cob(I)alamin-dependent methionine synthase, EC 2.1.1.13
   5-METHYL-THF-GLU-N + L-homocysteine -> L-methionine + H4PteGlun  (system)
   Genes: MSM_RS00490 [WP_004034032.1]

2. serine hydroxymethyltransferase;5,10-methylenetetrahydrofolate:glycine hydroxymethyltransferase, EC 2.1.2.1
   L-serine + H4PteGlun <-> glycine + (-)CH2H4folate + H2O  (system)
   Genes: glyA [WP_004036282.1]

3. gcv system;glycine decarboxylase;glycine cleavage complex
   glycine + NAD+ + H4PteGlun <-> ammonium + CO2 + (-)CH2H4folate + NADH  (system)
   Genes: MSM_RS03190 [WP_011954015.1]

Subsystem: folate transformations I